# Metabolic pathways - Clostridium pasteurianum DSM 525 = ATCC 6013 (part 6 of 6)
KEGG pathway cpae01100
Organism: Clostridium pasteurianum DSM 525 = ATCC 6013 (Prokaryotes > Bacteria > Clostridia > Clostridium)
Genes are placed on KEGG's reference pathway by orthology. The organism may not use every step.

Further reactions
  3,4-Dihydroxymandelaldehyde <=> 3,4-Dihydroxyphenylethyleneglycol. 3,4-Dihydroxyphenylethyleneglycol + NAD+ <=> 3,4-Dihydroxymandelaldehyde + NADH + H+ (R04880, EC 1.1.1.1). Catalysed by acetaldehyde dehydrogenase / alcohol dehydrogenase: adhE1, adhE2, adhE3, adhE4.
  3'-Phosphoadenylyl sulfate <=> Adenylyl sulfate. 3'-Phosphoadenylyl sulfate + H2O <=> Adenylyl sulfate + Orthophosphate (R00508, EC 3.1.3.7). Catalysed by bifunctional oligoribonuclease and PAP phosphatase NrnA: nrnA (CPAST_c20350).
  Galactitol <=> Galactitol 1-phosphate. Galactitol + Protein N(pi)-phospho-L-histidine <=> Galactitol 1-phosphate + Protein histidine (R05570, EC 2.7.1.200). Catalysed by galactitol PTS system EIIA component: CPAST_c05960; galactitol PTS system EIIB component: CPAST_c05970; galactitol PTS system EIIC component: CPAST_c05980.
  UDP-L-arabinose <=> UDP-L-arabinofuranose (R09009, EC 5.4.99.9). Catalysed by UDP-galactopyranose mutase: glf.
  Raffinose <=> Sucrose. Raffinose + H2O <=> D-Galactose + Sucrose (R01103, EC 3.2.1.22). Catalysed by alpha-galactosidase: agaR (CPAST_c05510).
  Raffinose <=> Melibiose. Raffinose + H2O <=> Melibiose + D-Fructose (R02410, EC 3.2.1.26). Catalysed by beta-fructofuranosidase: sacA1, sacA2.
  Melibiose <=> D-Glucose. Melibiose + H2O <=> D-Galactose + D-Glucose (R01101, EC 3.2.1.22). Catalysed by alpha-galactosidase: agaR.
  Stachyose <=> D-Gal alpha 1->6D-Gal alpha 1->6D-Glucose. Stachyose + H2O <=> D-Gal alpha 1->6D-Gal alpha 1->6D-Glucose + D-Fructose (R03635, EC 3.2.1.26). Catalysed by beta-fructofuranosidase: sacA1, sacA2.
  D-Gal alpha 1->6D-Gal alpha 1->6D-Glucose <=> D-Galactose. D-Gal alpha 1->6D-Gal alpha 1->6D-Glucose + H2O <=> D-Galactose + Melibiose (R05549, EC 3.2.1.22). Catalysed by alpha-galactosidase: agaR.
  Raffinose <=> Stachyose. Stachyose + H2O <=> Raffinose + D-Galactose (R03634, EC 3.2.1.22). Catalysed by alpha-galactosidase: agaR.
  sn-Glycerol 3-phosphate <=> Glycerone phosphate. sn-Glycerol 3-phosphate + NAD+ <=> Glycerone phosphate + NADH + H+ (R00842, EC 1.1.1.94). Catalysed by glycerol-3-phosphate dehydrogenase (NAD(P)+): gpsA (CPAST_c21140).
  sn-Glycerol 3-phosphate <=> Glycerone phosphate. sn-Glycerol 3-phosphate + NADP+ <=> Glycerone phosphate + NADPH + H+ (R00844, EC 1.1.1.94). Catalysed by glycerol-3-phosphate dehydrogenase (NAD(P)+): gpsA.
  sn-Glycerol 3-phosphate <=> Glycerone phosphate. sn-Glycerol 3-phosphate + FAD <=> Glycerone phosphate + FADH2 (R00848, EC 1.1.5.3). Catalysed by glycerol-3-phosphate dehydrogenase: CPAST_c23700.
  1,2-Diacyl-sn-glycerol <=> Phosphatidate. ATP + 1,2-Diacyl-sn-glycerol <=> ADP + Phosphatidate (R02240, EC 2.7.1.107). Catalysed by diacylglycerol kinase (ATP): CPAST_c22990.
  1,2-Diacyl-sn-glycerol <=> 3-D-Glucosyl-1,2-diacylglycerol. UDP-glucose + 1,2-Diacyl-sn-glycerol <=> UDP + 3-D-Glucosyl-1,2-diacylglycerol (R02689, EC 2.4.1.315). Catalysed by processive 1,2-diacylglycerol beta-glucosyltransferase: ugtP1 (CPAST_c02520), ugtP2 (CPAST_c32970).
  3-D-Glucosyl-1,2-diacylglycerol <=> Diglucosyldiacylglycerol. 3-D-Glucosyl-1,2-diacylglycerol + UDP-glucose <=> Diglucosyldiacylglycerol + UDP (R04377, EC 2.4.1.315). Catalysed by processive 1,2-diacylglycerol beta-glucosyltransferase: ugtP1, ugtP2.
  Diglucosyldiacylglycerol <=> Glycerophosphoglycoglycerolipid. Phosphatidylglycerol + Diglucosyldiacylglycerol <=> 1,2-Diacyl-sn-glycerol + Glycerophosphoglycoglycerolipid (R05081, EC 2.7.8.20). Catalysed by lipoteichoic acid synthase: ltaS2 (CPAST_c22640).
  alpha-Kojibiosyldiacylglycerol <=> Glycerophosphoglycoglycerolipid. Phosphatidylglycerol + alpha-Kojibiosyldiacylglycerol <=> 1,2-Diacyl-sn-glycerol + Glycerophosphoglycoglycerolipid (R10849, EC 2.7.8.20). Catalysed by lipoteichoic acid synthase: ltaS2.
  Lactosylceramide <=> Globotriaosylceramide. H2O + Globotriaosylceramide <=> D-Galactose + Lactosylceramide (R05961, EC 3.2.1.22). Catalysed by alpha-galactosidase: agaR.
  Ethanolamine <=> Acetaldehyde. Ethanolamine <=> Acetaldehyde + Ammonia (R00749, EC 4.3.1.7). Catalysed by ethanolamine ammonia-lyase large subunit: eutB (CPAST_c29920); ethanolamine ammonia-lyase small subunit: eutC (CPAST_c29910); ethanolamine utilization protein EutA: eutA (CPAST_c29940).
  CDP-diacylglycerol <=> Phosphatidylglycerophosphate. CDP-diacylglycerol + sn-Glycerol 3-phosphate <=> CMP + Phosphatidylglycerophosphate (R01801, EC 2.7.8.5). Catalysed by CDP-diacylglycerol---glycerol-3-phosphate 3-phosphatidyltransferase: CPAST_c08470, pgsA (CPAST_c20260).
  CDP-diacylglycerol + Phosphatidylglycerol <=> Cardiolipin. Phosphatidylglycerol + CDP-diacylglycerol <=> Cardiolipin + CMP (R02030, EC 2.7.8.41). Catalysed by cardiolipin synthase (CMP-forming): CPAST_c13730.
  Cardiolipin <=> Phosphatidylglycerol. 2 Phosphatidylglycerol <=> Cardiolipin + Glycerol (R07390, EC 2.7.8.-). Catalysed by cardiolipin synthase A/B: CPAST_c22420, clsA (CPAST_c29160).
  D-Glucose 6-phosphate <=> D-Glucose. ATP + D-Glucose <=> ADP + D-Glucose 6-phosphate (R00299, EC 2.7.1.2). Catalysed by glucokinase: glcK.
  D-Glucose 6-phosphate <=> D-Fructose 6-phosphate (R00771, EC 5.3.1.9). Catalysed by glucose-6-phosphate isomerase: pgi1, pgi2.
  Nitroalkane <=> Nitrite. Ethylnitronate + Oxygen + Reduced FMN <=> Acetaldehyde + Nitrite + FMN + H2O (R00025, EC 1.13.12.16). Catalysed by nitronate monooxygenase: CPAST_c39640.
  4-Hydroxy-2-oxoglutarate <=> Glyoxylate. 4-Hydroxy-2-oxoglutarate <=> Pyruvate + Glyoxylate (R00470, EC 4.1.3.42). Catalysed by 2-dehydro-3-deoxyphosphogluconate aldolase / (4S)-4-hydroxy-2-oxoglutarate aldolase: CPAST_c05950, kdgA.
  L-Asparagine <=> L-Aspartate. L-Asparagine + H2O <=> L-Aspartate + Ammonia (R00485, EC 3.5.1.1). Catalysed by L-asparaginase: ansA (CPAST_c25220).
  L-Asparagine <=> L-Aspartate. ATP + L-Aspartate + L-Glutamine + H2O <=> AMP + Diphosphate + L-Asparagine + L-Glutamate (R00578, EC 6.3.5.4). Catalysed by asparagine synthase (glutamine-hydrolysing): asnO (CPAST_c38060).
  ITP <=> IMP. ITP + H2O <=> IMP + Diphosphate (R00720, EC 3.6.1.66). Catalysed by XTP/dITP diphosphohydrolase: CPAST_c13460.
  ITP <=> IDP. ATP + IDP <=> ADP + ITP (R00722, EC 2.7.4.6). Catalysed by nucleoside-diphosphate kinase: ndkA1.
  Ethanol <=> Acetaldehyde. Ethanol + NAD+ <=> Acetaldehyde + NADH + H+ (R00754, EC 1.1.1.1). Catalysed by acetaldehyde dehydrogenase / alcohol dehydrogenase: adhE1, adhE2, adhE3, adhE4.
  Maltose 6'-phosphate <=> D-Glucose 6-phosphate. H2O + Maltose 6'-phosphate <=> D-Glucose + D-Glucose 6-phosphate (R00838, EC 3.2.1.122). Catalysed by maltose-6'-phosphate glucosidase: malH, pagL2.
  ADP-ribose <=> D-Ribose 5-phosphate. ADP-ribose + H2O <=> AMP + D-Ribose 5-phosphate (R01054, EC 3.6.1.13, 3.6.1.-). Catalysed by ADP-ribose diphosphatase: CPAST_c10130, nudF (CPAST_c19230).
  Butanal <=> Butanoyl-CoA. Butanal + CoA + NAD+ <=> Butanoyl-CoA + NADH + H+ (R01172, EC 1.2.1.10). Catalysed by acetaldehyde dehydrogenase / alcohol dehydrogenase: adhE1, adhE2, adhE3, adhE4.
  Butanoylphosphate <=> Butanoyl-CoA. Butanoyl-CoA + Orthophosphate <=> CoA + Butanoylphosphate (R01174, EC 2.3.1.19). Catalysed by phosphate butyryltransferase: ptb (CPAST_c36090).
  O-Acetyl-L-homoserine <=> L-Homocysteine. O-Acetyl-L-homoserine + Hydrogen sulfide <=> L-Homocysteine + Acetate (R01287, EC 2.5.1.49). Catalysed by O-acetylhomoserine (thiol)-lyase: mdeA1, mdeA2, mdeA3, mdeA4.
  Cob(I)alamin <=> Cobamide coenzyme. ATP + Cob(I)alamin <=> Triphosphate + Cobamide coenzyme (R01492, EC 2.5.1.17). Catalysed by cob(I)alamin adenosyltransferase: btuR.
  Deoxycytidine <=> dCMP. dCMP + H2O <=> Deoxycytidine + Orthophosphate (R01664, EC 3.1.3.5). Catalysed by 5'/3'-nucleotidase: surE.
  Butanoylphosphate <=> Butanoic acid. ATP + Butanoic acid <=> ADP + Butanoylphosphate (R01688, EC 2.7.2.7). Catalysed by butyrate kinase: buk (CPAST_c36080).
  Butanoic acid <=> Butanoyl-CoA. Butanoyl-CoA + Acetate <=> Butanoic acid + Acetyl-CoA (R01179, EC 2.8.3.8). Catalysed by acetate CoA/acetoacetate CoA-transferase alpha subunit: atoD, ctfA; acetate CoA/acetoacetate CoA-transferase beta subunit: ctfB1, ctfB2.
  (R)-S-Lactoylglutathione <=> (R)-Lactate. (R)-S-Lactoylglutathione + H2O <=> Glutathione + (R)-Lactate (R01736, EC 3.1.2.6). Catalysed by hydroxyacylglutathione hydrolase: CPAST_c22190.
  2-Keto-D-gluconic acid <=> D-Gluconic acid. D-Gluconic acid + NADP+ <=> 2-Keto-D-gluconic acid + NADPH + H+ (R01739, EC 1.1.1.215). Catalysed by glyoxylate/hydroxypyruvate/2-ketogluconate reductase: CPAST_c38400.
  O-Acetyl-L-homoserine <=> L-Homoserine. Acetyl-CoA + L-Homoserine <=> CoA + O-Acetyl-L-homoserine (R01776, EC 2.3.1.31). Catalysed by homoserine O-succinyltransferase/O-acetyltransferase: metA1, metA2.
  O-Acetyl-L-homoserine <=> L-Homocysteine. O-Acetyl-L-homoserine + Thiosulfate + Thioredoxin + H+ <=> L-Homocysteine + Sulfite + Thioredoxin disulfide + Acetate (R02026). Catalysed by cystathionine gamma-synthase: metC4; O-acetylhomoserine (thiol)-lyase: mdeA1, mdeA2, mdeA3, mdeA4.
  Imidazole-4-acetaldehyde <=> Imidazole-4-acetate. Imidazole-4-acetaldehyde + NAD+ + H2O <=> Imidazole-4-acetate + NADH + H+ (R04065, EC 1.2.1.3). Catalysed by aldehyde dehydrogenase (NAD+): aldA.
  D-Mannitol 1-phosphate <=> D-Fructose 6-phosphate. D-Mannitol 1-phosphate + NAD+ <=> D-Fructose 6-phosphate + NADH + H+ (R00758, EC 1.1.1.17). Catalysed by mannitol-1-phosphate 5-dehydrogenase: mtlD (CPAST_c28810).
  (S)-Lactaldehyde <=> Methylglyoxal. (S)-Lactaldehyde + NADP+ <=> Methylglyoxal + NADPH + H+ (R02260, EC 1.1.1.283). Catalysed by methylglyoxal/glyoxal reductase: CPAST_c10210.
  (S)-Lactaldehyde <=> Methylglyoxal. (S)-Lactaldehyde + NAD+ <=> Methylglyoxal + NADH + H+ (R10715, EC 1.1.1.6). Catalysed by glycerol dehydrogenase: dhaD1, dhaD2.
  Nicotinamide-beta-riboside <=> Nicotinamide. Nicotinamide-beta-riboside + Orthophosphate <=> Nicotinamide + alpha-D-Ribose 1-phosphate (R02294, EC 2.4.2.1). Catalysed by purine-nucleoside phosphorylase: punA1, punA2.
  Nicotinamide-beta-riboside <=> Nicotinamide D-ribonucleotide. Nicotinamide D-ribonucleotide + H2O <=> Nicotinamide-beta-riboside + Orthophosphate (R02323, EC 3.1.3.5). Catalysed by 5'/3'-nucleotidase: surE.
  Nicotinamide D-ribonucleotide <=> NAD+. NAD+ + H2O <=> AMP + Nicotinamide D-ribonucleotide (R00103, EC 3.6.1.22). Catalysed by NAD+ diphosphatase: CPAST_c00760.
  Nicotinamide D-ribonucleotide <=> NAD+. ATP + Nicotinamide D-ribonucleotide <=> Diphosphate + NAD+ (R00137, EC 2.7.7.18). Catalysed by nicotinate-nucleotide adenylyltransferase: nadD.
  Propane-1-ol <=> Propanal. Propane-1-ol + NAD+ <=> Propanal + NADH + H+ (R02377, EC 1.1.1.202). Catalysed by 1,3-propanediol dehydrogenase: dhaT2 (CPAST_c22740).
  Deoxycytidine <=> Deoxyuridine. Deoxycytidine + H2O <=> Deoxyuridine + Ammonia (R02485, EC 3.5.4.5). Catalysed by cytidine deaminase: CPAST_c09310, cdd.
  Deoxyuridine <=> dUMP. ATP + Deoxyuridine <=> ADP + dUMP (R02099, EC 2.7.1.21). Catalysed by thymidine kinase: tdk.
  Deoxyuridine <=> dUMP. dUMP + H2O <=> Deoxyuridine + Orthophosphate (R02102, EC 3.1.3.5). Catalysed by 5'/3'-nucleotidase: surE.
  Deoxyuridine <=> Uracil. Deoxyuridine + Orthophosphate <=> Uracil + 2-Deoxy-D-ribose 1-phosphate (R02484, EC 2.4.2.2, 2.4.2.1). Catalysed by pyrimidine-nucleoside phosphorylase: pdp; purine-nucleoside phosphorylase: punA1, punA2.
  (R)-S-Lactoylglutathione <=> Methylglyoxal. (R)-S-Lactoylglutathione <=> Glutathione + Methylglyoxal (R02530, EC 4.4.1.5). Catalysed by lactoylglutathione lyase: CPAST_c26540.
  Mannitol <=> D-Mannitol 1-phosphate. Protein N(pi)-phospho-L-histidine + Mannitol <=> Protein histidine + D-Mannitol 1-phosphate (R02704, EC 2.7.1.197). Catalysed by mannitol PTS system EIIA component: mtlF (CPAST_c28820); mannitol PTS system EIICBA or EIICB component: mtlA (CPAST_c28840).
  beta-D-Fructose 6-phosphate <=> alpha-D-Glucose 6-phosphate. alpha-D-Glucose 6-phosphate <=> beta-D-Fructose 6-phosphate (R02740, EC 5.3.1.9). Catalysed by glucose-6-phosphate isomerase: pgi1, pgi2.
  2-Deoxy-D-ribose 1-phosphate <=> 2-Deoxy-D-ribose 5-phosphate (R02749, EC 5.4.2.7). Catalysed by phosphopentomutase: deoB.
  3-Oxoacyl-[acyl-carrier protein] <=> (3R)-3-Hydroxyacyl-[acyl-carrier protein]. (3R)-3-Hydroxyacyl-[acyl-carrier protein] + NADP+ <=> 3-Oxoacyl-[acyl-carrier protein] + NADPH + H+ (R02767, EC 1.1.1.100). Catalysed by 3-oxoacyl-[acyl-carrier protein] reductase: fabG1, fabG3, fabG4.
  (3R)-3-Hydroxyacyl-[acyl-carrier protein] <=> trans-2,3-Dehydroacyl-[acyl-carrier protein]. (3R)-3-Hydroxyacyl-[acyl-carrier protein] <=> trans-2,3-Dehydroacyl-[acyl-carrier protein] + H2O (R10208, EC 4.2.1.59). Catalysed by 3-hydroxyacyl-[acyl-carrier-protein] dehydratase: fabZ.
  UDP-N-acetylmuramoyl-L-alanine <=> UDP-N-acetylmuramoyl-L-alanyl-D-glutamate. ATP + UDP-N-acetylmuramoyl-L-alanine + D-Glutamate <=> ADP + Orthophosphate + UDP-N-acetylmuramoyl-L-alanyl-D-glutamate (R02783, EC 6.3.2.9). Catalysed by UDP-N-acetylmuramoylalanine--D-glutamate ligase: murD (CPAST_c37180).
  UDP-N-acetylmuramoyl-L-alanyl-gamma-D-glutamyl-L-lysine <=> UDPMurNAc(oyl-L-Ala-D-gamma-Glu-L-Lys-D-Ala-D-Ala). ATP + UDP-N-acetylmuramoyl-L-alanyl-gamma-D-glutamyl-L-lysine + D-Alanyl-D-alanine <=> ADP + Orthophosphate + UDPMurNAc(oyl-L-Ala-D-gamma-Glu-L-Lys-D-Ala-D-Ala) (R04573, EC 6.3.2.10). Catalysed by UDP-N-acetylmuramoyl-tripeptide--D-alanyl-D-alanine ligase: murF.
  UDPMurNAc(oyl-L-Ala-D-gamma-Glu-L-Lys-D-Ala-D-Ala) <=> MurAc(oyl-L-Ala-D-gamma-Glu-L-Lys-D-Ala-D-Ala)-diphospho-undecaprenol. UDPMurNAc(oyl-L-Ala-D-gamma-Glu-L-Lys-D-Ala-D-Ala) + di-trans,poly-cis-Undecaprenyl phosphate <=> UMP + MurAc(oyl-L-Ala-D-gamma-Glu-L-Lys-D-Ala-D-Ala)-diphospho-undecaprenol (R05629, EC 2.7.8.13). Catalysed by phospho-N-acetylmuramoyl-pentapeptide-transferase: mraY.
  MurAc(oyl-L-Ala-D-gamma-Glu-L-Lys-D-Ala-D-Ala)-diphospho-undecaprenol <=> Undecaprenyl-diphospho-N-acetylmuramoyl-(N-acetylglucosamine)-L-alanyl-gamma-D-glutamyl-L-lysyl-D-alanyl-D-alanine. MurAc(oyl-L-Ala-D-gamma-Glu-L-Lys-D-Ala-D-Ala)-diphospho-undecaprenol + UDP-N-acetyl-alpha-D-glucosamine <=> Undecaprenyl-diphospho-N-acetylmuramoyl-(N-acetylglucosamine)-L-alanyl-gamma-D-glutamyl-L-lysyl-D-alanyl-D-alanine + UDP (R05662, EC 2.4.1.227). Catalysed by UDP-N-acetylglucosamine--N-acetylmuramyl-(pentapeptide) pyrophosphoryl-undecaprenol N-acetylglucosamine transferase: murG.
  Undecaprenyl-diphospho-N-acetylmuramoyl-(N-acetylglucosamine)-L-alanyl-gamma-D-glutamyl-L-lysyl-D-alanyl-D-alanine <=> Undecaprenyl-diphospho-N-acetylmuramoyl-(N-acetylglucosamine)-L-alanyl-D-isoglutaminyl-L-lysyl-D-alanyl-D-alanine. ATP + Undecaprenyl-diphospho-N-acetylmuramoyl-(N-acetylglucosamine)-L-alanyl-gamma-D-glutamyl-L-lysyl-D-alanyl-D-alanine + Ammonia <=> ADP + Orthophosphate + Undecaprenyl-diphospho-N-acetylmuramoyl-(N-acetylglucosamine)-L-alanyl-D-isoglutaminyl-L-lysyl-D-alanyl-D-alanine (R05030, EC 6.3.5.13). Catalysed by lipid II isoglutaminyl synthase (glutamine-hydrolysing): CPAST_c14530; lipid II isoglutaminyl synthase (glutamine-hydrolysing): CPAST_c14540.
  XTP <=> Xanthosine 5'-phosphate. XTP + H2O <=> Xanthosine 5'-phosphate + Diphosphate (R02720, EC 3.6.1.66). Catalysed by XTP/dITP diphosphohydrolase: CPAST_c13460.
  L-Sorbose <=> Sorbose 1-phosphate. Protein N(pi)-phospho-L-histidine + L-Sorbose <=> Protein histidine + Sorbose 1-phosphate (R04076, EC 2.7.1.206). Catalysed by sorbose PTS system EIIA component: CPAST_c29000; sorbose PTS system EIIB component: sorB (CPAST_c28990); sorbose PTS system EIIC component: sorA1 (CPAST_c28980); sorbose PTS system EIID component: sorM (CPAST_c28970).
  Pantetheine <=> Pantetheine 4'-phosphate. ATP + Pantetheine <=> ADP + Pantetheine 4'-phosphate (R02971, EC 2.7.1.33). Catalysed by type III pantothenate kinase: coaX.
  3-Mercaptolactate <=> Mercaptopyruvate. 3-Mercaptolactate + NAD+ <=> Mercaptopyruvate + NADH + H+ (R03104, EC 1.1.1.27). Catalysed by L-lactate dehydrogenase: ldh1, ldh.
  UDP-N-acetylmuramoyl-L-alanine <=> UDP-N-acetylmuramate. ATP + UDP-N-acetylmuramate + L-Alanine <=> ADP + Orthophosphate + UDP-N-acetylmuramoyl-L-alanine (R03193, EC 6.3.2.8). Catalysed by UDP-N-acetylmuramate--alanine ligase: murC (CPAST_c37550).
  O-Acetyl-L-homoserine <=> L-Cystathionine. O-Acetyl-L-homoserine + L-Cysteine <=> L-Cystathionine + Acetate (R03217, EC 2.5.1.48). Catalysed by cystathionine gamma-synthase: metC4.
  4-Trimethylammoniobutanal <=> 4-Trimethylammoniobutanoate. 4-Trimethylammoniobutanal + NAD+ + H2O <=> 4-Trimethylammoniobutanoate + NADH + H+ (R03283, EC 1.2.1.3). Catalysed by aldehyde dehydrogenase (NAD+): aldA.
  2-Carboxy-2,5-dihydro-5-oxofuran-2-acetate <=> 2-Oxo-2,3-dihydrofuran-5-acetate. 2-Carboxy-2,5-dihydro-5-oxofuran-2-acetate <=> 2-Oxo-2,3-dihydrofuran-5-acetate + CO2 (R03470, EC 4.1.1.44). Catalysed by 4-carboxymuconolactone decarboxylase: CPAST_c15840, CPAST_c27510, CPAST_c31130.
  2',3'-Cyclic AMP <=> 3'-AMP. 2',3'-Cyclic AMP + H2O <=> 3'-AMP (R03537, EC 3.1.4.16). Catalysed by 2',3'-cyclic-nucleotide 2'-phosphodiesterase / 3'-nucleotidase: CPAST_c39360.
  3'-AMP <=> Adenosine. 3'-AMP + H2O <=> Adenosine + Orthophosphate (R01562, EC 3.1.3.6). Catalysed by 2',3'-cyclic-nucleotide 2'-phosphodiesterase / 3'-nucleotidase: CPAST_c39360; 5'/3'-nucleotidase: surE.
  2',3'-Cyclic UMP <=> 3'-UMP. 2',3'-Cyclic UMP + H2O <=> 3'-UMP (R03538, EC 3.1.4.16). Catalysed by 2',3'-cyclic-nucleotide 2'-phosphodiesterase / 3'-nucleotidase: CPAST_c39360.
  3'-UMP <=> Uridine. 3'-UMP + H2O <=> Uridine + Orthophosphate (R01877, EC 3.1.3.6). Catalysed by 2',3'-cyclic-nucleotide 2'-phosphodiesterase / 3'-nucleotidase: CPAST_c39360; 5'/3'-nucleotidase: surE.
  Butanal <=> 1-Butanol. Butanal + NADH + H+ <=> 1-Butanol + NAD+ (R03544, EC 1.1.1.-). Catalysed by butanol dehydrogenase: bdhA1 (CPAST_c04370).
  Butanal <=> 1-Butanol. Butanal + NADPH + H+ <=> 1-Butanol + NADP+ (R03545, EC 1.1.1.-). Catalysed by butanol dehydrogenase: bdhA1.
  Carbamate <=> Carbamoyl phosphate. ATP + Carbamate <=> ADP + Carbamoyl phosphate (R01395, EC 6.3.5.5). Catalysed by carbamoyl-phosphate synthase large subunit: carB; carbamoyl-phosphate synthase small subunit: carA.
  D-Allose 6-phosphate <=> D-Allulose 6-phosphate (R09030, EC 5.3.1.6). Catalysed by ribose 5-phosphate isomerase B: rpiB1, rpiB2.
  L-Selenocysteine <=> L-Alanine + Hydrogen selenide. L-Selenocysteine + Reduced acceptor <=> Hydrogen selenide + L-Alanine + Acceptor (R03599, EC 4.4.1.16). Catalysed by cysteine desulfurase / selenocysteine lyase: csd3 (CPAST_c38360).
  Hydrogen selenide <=> Selenophosphoric acid. ATP + Hydrogen selenide + H2O <=> AMP + Selenophosphoric acid + Orthophosphate (R03595, EC 2.7.9.3). Catalysed by selenide, water dikinase: selD (CPAST_c03100).
  Phylloquinone <=> Phylloquinol. Phylloquinone + NADH + H+ <=> Phylloquinol + NAD+ (R03816, EC 1.6.5.2). Catalysed by NAD(P)H dehydrogenase (quinone): CPAST_c16010, CPAST_c39090.
  Glutaminyl-tRNA <=> L-Glutamyl-tRNA(Gln). Glutaminyl-tRNA + L-Glutamate + Orthophosphate + ADP <=> L-Glutamyl-tRNA(Gln) + L-Glutamine + ATP + H2O (R03905, EC 6.3.5.7). Catalysed by aspartyl-tRNA(Asn)/glutamyl-tRNA(Gln) amidotransferase subunit A: gatA3 (CPAST_c01820), gatA1 (CPAST_c13400), gatA2 (CPAST_c28890); aspartyl-tRNA(Asn)/glutamyl-tRNA(Gln) amidotransferase subunit B: gatB3 (CPAST_c01830), gatB1 (CPAST_c13410), gatB2 (CPAST_c28900); aspartyl-tRNA(Asn)/glutamyl-tRNA(Gln) amidotransferase subunit C: gatC4 (CPAST_c01810), gatC2 (CPAST_c13390), gatC3 (CPAST_c28880).
  2',3'-Cyclic CMP <=> 3'-CMP. 2',3'-Cyclic CMP + H2O <=> 3'-CMP (R03929, EC 3.1.4.16). Catalysed by 2',3'-cyclic-nucleotide 2'-phosphodiesterase / 3'-nucleotidase: CPAST_c39360.
  3'-CMP <=> Cytidine. 3'-CMP + H2O <=> Cytidine + Orthophosphate (R02370, EC 3.1.3.6). Catalysed by 2',3'-cyclic-nucleotide 2'-phosphodiesterase / 3'-nucleotidase: CPAST_c39360; 5'/3'-nucleotidase: surE.
  alpha-D-Galactosyl-(1->4)-beta-D-galactosyl-(1->4)-beta-D-glucosyl-(1<->1)-ceramide <=> Lactosylceramide. alpha-D-Galactosyl-(1->4)-beta-D-galactosyl-(1->4)-beta-D-glucosyl-(1<->1)-ceramide + H2O <=> D-Galactose + Lactosylceramide (R03618, EC 3.2.1.22). Catalysed by alpha-galactosidase: agaR.
  2-Methylbut-2-enoyl-CoA <=> (S)-2-Methylbutanoyl-CoA. (S)-2-Methylbutanoyl-CoA + Acceptor <=> 2-Methylbut-2-enoyl-CoA + Reduced acceptor (R03172, EC 1.3.8.1). Catalysed by butyryl-CoA dehydrogenase: bcd2, bcd3.
  O-1-Alk-1-enyl-2-acyl-sn-glycero-3-phosphoethanolamine <=> 1-Alkenyl-2-acylglycerol. O-1-Alk-1-enyl-2-acyl-sn-glycero-3-phosphoethanolamine + H2O <=> 1-Alkenyl-2-acylglycerol + Ethanolamine phosphate (R07381, EC 3.1.4.3). Catalysed by phospholipase C: CPAST_c15500.
  Phenylpropanoate <=> trans-Cinnamate. Phenylpropanoate + NAD+ <=> trans-Cinnamate + NADH + H+ (R02252, EC 1.3.1.31). Catalysed by 2-enoate reductase: fldZ (CPAST_c07300).
  5-Hydroxyindoleacetaldehyde <=> 5-Hydroxyindoleacetate. 5-Hydroxyindoleacetaldehyde + NAD+ + H2O <=> 5-Hydroxyindoleacetate + H+ + NADH (R04903, EC 1.2.1.3). Catalysed by aldehyde dehydrogenase (NAD+): aldA.
  L-Selenocysteine <=> L-Selenocystathionine. O-Phosphorylhomoserine + L-Selenocysteine <=> L-Selenocystathionine + Orthophosphate (R04944, EC 2.5.1.48). Catalysed by cystathionine gamma-synthase: metC4.
  L-Selenocystathionine <=> Selenohomocysteine. L-Selenocystathionine + H2O <=> Selenohomocysteine + Ammonia + Pyruvate (R04941, EC 4.4.1.13). Catalysed by cysteine-S-conjugate beta-lyase: metC3, mccB; cysteine-S-conjugate beta-lyase: patB.
  Selenohomocysteine <=> L-Selenomethionine. Selenohomocysteine + 5-Methyltetrahydropteroyltri-L-glutamate <=> L-Selenomethionine + Tetrahydropteroyltri-L-glutamate (R09365, EC 2.1.1.13). Catalysed by 5-methyltetrahydrofolate--homocysteine methyltransferase: metH.
  L-Selenomethionine <=> Selenomethionyl-tRNA(Met). ATP + L-Selenomethionine + tRNA(Met) <=> AMP + Diphosphate + Selenomethionyl-tRNA(Met) (R04773, EC 6.1.1.10). Catalysed by methionyl-tRNA synthetase: metG (CPAST_c01650).
  L-Selenocysteine <=> L-Selenocystathionine. O-Succinyl-L-homoserine + L-Selenocysteine <=> L-Selenocystathionine + Succinate (R04946, EC 2.5.1.48). Catalysed by cystathionine gamma-synthase: metC4.
  2',3'-Cyclic GMP <=> Guanosine 3'-phosphate. 2',3'-Cyclic GMP + H2O <=> Guanosine 3'-phosphate (R05135, EC 3.1.4.16). Catalysed by 2',3'-cyclic-nucleotide 2'-phosphodiesterase / 3'-nucleotidase: CPAST_c39360.
  Guanosine 3'-phosphate <=> Guanosine. Guanosine 3'-phosphate + H2O <=> Guanosine + Orthophosphate (R02148, EC 3.1.3.6). Catalysed by 2',3'-cyclic-nucleotide 2'-phosphodiesterase / 3'-nucleotidase: CPAST_c39360; 5'/3'-nucleotidase: surE.
  trans-3-Chloroacrylic acid <=> trans-3-Chloroallyl aldehyde. trans-3-Chloroallyl aldehyde + H2O <=> trans-3-Chloroacrylic acid + 2 H+ (R05237, EC 1.2.1.3). Catalysed by aldehyde dehydrogenase (NAD+): aldA.
  trans-3-Chloroallyl aldehyde <=> trans-3-Chloro-2-propene-1-ol. trans-3-Chloro-2-propene-1-ol + NAD+ <=> trans-3-Chloroallyl aldehyde + NADH + H+ (R05233, EC 1.1.1.1). Catalysed by acetaldehyde dehydrogenase / alcohol dehydrogenase: adhE1, adhE2, adhE3, adhE4.
  cis-3-Chloroacrylic acid <=> cis-3-Chloroallyl aldehyde. cis-3-Chloroallyl aldehyde + H2O <=> cis-3-Chloroacrylic acid + 2 H+ (R05238, EC 1.2.1.3). Catalysed by aldehyde dehydrogenase (NAD+): aldA.
  cis-3-Chloroallyl aldehyde <=> cis-3-Chloro-2-propene-1-ol. cis-3-Chloro-2-propene-1-ol + NAD+ <=> cis-3-Chloroallyl aldehyde + NADH + H+ (R05234, EC 1.1.1.1). Catalysed by acetaldehyde dehydrogenase / alcohol dehydrogenase: adhE1, adhE2, adhE3, adhE4.
  Chloroacetic acid <=> Chloroacetaldehyde. Chloroacetaldehyde + NAD+ + H2O <=> Chloroacetic acid + NADH + H+ (R05286, EC 1.2.1.3). Catalysed by aldehyde dehydrogenase (NAD+): aldA.
  Cobalt-precorrin 3 <=> Cobalt-precorrin 4. Cobalt-precorrin 3 + S-Adenosyl-L-methionine <=> Cobalt-precorrin 4 + S-Adenosyl-L-homocysteine (R05809, EC 2.1.1.131). Catalysed by precorrin-3B C17-methyltransferase / cobalt-factor III methyltransferase: cbiH.
  D-Sorbitol <=> Sorbitol 6-phosphate. Protein N(pi)-phospho-L-histidine + D-Sorbitol <=> Protein histidine + Sorbitol 6-phosphate (R05820, EC 2.7.1.198). Catalysed by glucitol/sorbitol PTS system EIIA component: CPAST_c28750; glucitol/sorbitol PTS system EIIB component: srlE (CPAST_c28760); glucitol/sorbitol PTS system EIIC component: srlA (CPAST_c28770).
  Sorbitol 6-phosphate <=> Sorbose 1-phosphate. Sorbitol 6-phosphate + NADP+ <=> Sorbose 1-phosphate + NADPH + H+ (R03234, EC 1.1.1.-). Catalysed by L-sorbose 1-phosphate reductase: sorE (CPAST_c28960).
  Sorbitol 6-phosphate <=> D-Fructose 6-phosphate. Sorbitol 6-phosphate + NAD+ <=> D-Fructose 6-phosphate + NADH + H+ (R07133, EC 1.1.1.140). Catalysed by sorbitol-6-phosphate 2-dehydrogenase: sorD1 (CPAST_c28790), sorD2 (CPAST_c29010).
  1D-chiro-Inositol <=> 1-Keto-D-chiro-inositol. 1D-chiro-Inositol + NAD+ <=> 1-Keto-D-chiro-inositol + NADH + H+ (R09951, EC 1.1.1.369). Catalysed by myo-inositol 2-dehydrogenase / D-chiro-inositol 1-dehydrogenase: iolG.
  scyllo-Inositol <=> 2,4,6/3,5-Pentahydroxycyclohexanone. scyllo-Inositol + NADP+ <=> 2,4,6/3,5-Pentahydroxycyclohexanone + NADPH + H+ (R09954, EC 1.1.1.-). Catalysed by scyllo-inositol 2-dehydrogenase (NADP+): CPAST_c04190.
  Propane-1,2-diol <=> Hydroxyacetone. Propane-1,2-diol + NAD+ <=> Hydroxyacetone + NADH + H+ (R10717, EC 1.1.1.6). Catalysed by glycerol dehydrogenase: dhaD1, dhaD2.
  (S)-2-Aminobutanoate <=> 2-Oxobutanoate. (S)-2-Aminobutanoate + 2-Oxoglutarate <=> 2-Oxobutanoate + L-Glutamate (R10991, EC 2.6.1.42). Catalysed by branched-chain amino acid aminotransferase: CPAST_c17530, ilvE.
  Isomaltose <=> D-Glucose. Isomaltose + H2O <=> alpha-D-Glucose + D-Glucose (R01718, EC 3.2.1.10). Catalysed by oligo-1,6-glucosidase: malL1, malL2, malL4, malL5.
  Acyl-[acyl-carrier protein] <=> Acyl phosphate. Acyl-[acyl-carrier protein] + Orthophosphate <=> Acyl phosphate + Acyl-carrier protein (R12240, EC 2.3.1.274). Catalysed by phosphate acyltransferase: plsX (CPAST_c20790).
  Acyl-[acyl-carrier protein] + Malonyl-[acyl-carrier protein] <=> 3-Oxoacyl-[acyl-carrier protein] + CO2 + Acyl-carrier protein (R02768, EC 2.3.1.179). Catalysed by 3-oxoacyl-[acyl-carrier-protein] synthase II: fabF.

Other genes on the map
  atpB (CPAST_c35690): ATP synthase subunit a [K02108]
  atpF (CPAST_c35670): ATP synthase subunit b [K02109]
  CPAST_c35680: ATP synthase F0 subcomplex C subunit [K02110]
  atpA (CPAST_c35650): ATP synthase subunit alpha [K02111; EC 7.1.2.2, 7.2.2.1]
  atpD (CPAST_c35630): ATP synthase subunit beta [K02112; EC 7.1.2.2, 7.2.2.1]
  atpH (CPAST_c35660): ATP synthase subunit delta [K02113]
  atpC (CPAST_c35620): ATP synthase epsilon chain [K02114]
  atpG (CPAST_c35640): ATP synthase gamma chain [K02115]
  nagB (CPAST_c03410): glucosamine-6-phosphate deaminase [K02564; EC 3.5.99.6]
  pbpA2 (CPAST_c27770): penicillin-binding protein A [K05364]
  pbpA1 (CPAST_c17280): penicillin-binding protein 1A [K05366; EC 2.4.99.28, 3.4.16.4]
  CPAST_c23580: penicillin-binding protein 2 [K05515; EC 3.4.16.4]
  dacB1 (CPAST_c15070): D-alanyl-D-alanine carboxypeptidase DacB [K07258; EC 3.4.16.4]
  dacF (CPAST_c19310): D-alanyl-D-alanine carboxypeptidase DacF [K07258; EC 3.4.16.4]
  dacB2 (CPAST_c19360): D-alanyl-D-alanine carboxypeptidase DacB [K07258; EC 3.4.16.4]
  dacB3 (CPAST_c23280): D-alanyl-D-alanine carboxypeptidase DacB [K07258; EC 3.4.16.4]
  spoVD1 (CPAST_c18540): stage V sporulation protein D [K08384]
  spoVD2 (CPAST_c35810): stage V sporulation protein D [K08384]
  CPAST_c27360: glycosyl hydrolase family 31 [K15922; EC 3.2.1.199]
  CPAST_c24670: fumarylacetoacetate hydrolase [K29029; EC 5.3.2.2]

Modules complete in this genome
  Lysine biosynthesis, DAP aminotransferase pathway, aspartate => lysine (M00527)
  Valine/isoleucine biosynthesis, pyruvate => valine / 2-oxobutanoate => isoleucine (M00019)
  Cysteine biosynthesis, serine => cysteine (M00021)
  Tryptophan biosynthesis, chorismate => tryptophan (M00023)
  Riboflavin biosynthesis, plants and bacteria, GTP => riboflavin/FMN/FAD (M00125)
  C10-C20 isoprenoid biosynthesis, bacteria (M00364)
  Histidine biosynthesis, PRPP => histidine (M00026)
  Ornithine biosynthesis, glutamate => ornithine (M00028)
  Adenine ribonucleotide biosynthesis, IMP => ADP,ATP (M00049)
  Guanine ribonucleotide biosynthesis, IMP => GDP,GTP (M00050)
  De novo pyrimidine biosynthesis, glutamine (+ PRPP) => UMP (M00051)
  Pyrimidine ribonucleotide biosynthesis, UMP => UDP/UTP,CDP/CTP (M00052)
  C1-unit interconversion, prokaryotes (M00140)
  Glycolysis, core module involving three-carbon compounds (M00002)
  PRPP biosynthesis, ribose-5P => PRPP (M00005)
  Glycolysis (Embden-Meyerhof pathway), glucose => pyruvate (M00001)
  NAD biosynthesis, aspartate => quinolinate => NAD (M00115)
  Menaquinone biosynthesis, chorismate (+ polyprenyl-PP) => menaquinol (M00116)
  Pantothenate biosynthesis, valine/L-aspartate => pantothenate (M00119)
  Pentose phosphate pathway, non-oxidative phase, fructose-6P => ribose-5P (M00007)
  Proline biosynthesis, glutamate => proline (M00015)
  Lysine biosynthesis, succinyl-DAP pathway, aspartate => lysine (M00016)
  Methionine biosynthesis, aspartate => homoserine => methionine (M00017)
  Threonine biosynthesis, aspartate => homoserine => threonine (M00018)
  Coenzyme A biosynthesis, pantothenate => CoA (M00120)
  Cobalamin biosynthesis, cobyrinate a,c-diamide => cobalamin (M00122)
  C5 isoprenoid biosynthesis, non-mevalonate pathway (M00096)
  UDP-Glc biosynthesis, Glc => UDP-Glc (M00549)
  UDP-Gal biosynthesis, Gal => UDP-Gal (M00554)
  Isoleucine biosynthesis, threonine => 2-oxobutanoate => isoleucine (M00570)
  F-type ATPase, prokaryotes and chloroplasts (M00157)
  Phosphate acetyltransferase-acetate kinase pathway, acetyl-CoA => acetate (M00579)
  Leucine biosynthesis, 2-oxoisovalerate => 2-oxoisocaproate (M00432)
  Fatty acid biosynthesis, initiation (M00082)
  Fatty acid biosynthesis, elongation (M00083)
  Pyruvate oxidation, pyruvate => acetyl-CoA (M00307)
  Phosphatidylethanolamine (PE) biosynthesis, PA => PS => PE (M00093)
  Nitrogen fixation, nitrogen => ammonia (M00175)
  Arginine biosynthesis, ornithine => arginine (M00844)
  Heme biosynthesis, archaea, siroheme => heme (M00847)
  dTDP-L-Rha biosynthesis, Glc-1P => dTDP-L-Rha (M00793)
  Glycogen biosynthesis, glucose-1P => glycogen/starch (M00854)
  Lipoic acid biosynthesis, plants and bacteria, octanoyl-ACP => dihydrolipoyl-E2/H (M00881)
  UDP-GlcNAc biosynthesis, prokaryotes, Fru-6P => UDP-GlcNAc (M00909)
  Pyridoxal phosphate biosynthesis, R5P + glyceraldehyde-3P + glutamine => pyridoxal-P (M00916)
  Thiamine salvage pathway, HMP/HET => TMP (M00899)
  Cobalamin biosynthesis, anaerobic, uroporphyrinogen III => sirohydrochlorin => cobyrinate a,c-diamide (M00924)
  UDP-MurNAc biosynthesis, Fru-6P => UDP-MurNAc (M00995)
  UDP-Galf biosynthesis, UDP-Glc => UDP-Galf (M01004)
  GDP-Man biosynthesis, Fru-6P => GDP-Man (M01000)

Related pathways
  Glycolysis / Gluconeogenesis; Citrate cycle (TCA cycle); Pentose phosphate pathway; Pentose and glucuronate interconversions; Fructose and mannose metabolism; Galactose metabolism; Ascorbate and aldarate metabolism; Fatty acid biosynthesis; Fatty acid degradation; Ubiquinone and other terpenoid-quinone biosynthesis; Oxidative phosphorylation; Arginine biosynthesis; Purine metabolism; Pyrimidine metabolism; Alanine, aspartate and glutamate metabolism; Glycine, serine and threonine metabolism; Monobactam biosynthesis; Cysteine and methionine metabolism; Valine, leucine and isoleucine degradation; Valine, leucine and isoleucine biosynthesis; Lysine biosynthesis; Lysine degradation; Arginine and proline metabolism; Carbapenem biosynthesis; Histidine metabolism; Tyrosine metabolism; Phenylalanine metabolism; Benzoate degradation; Tryptophan metabolism; Phenylalanine, tyrosine and tryptophan biosynthesis; Novobiocin biosynthesis; beta-Alanine metabolism; Taurine and hypotaurine metabolism; Phosphonate and phosphinate metabolism; Selenocompound metabolism; Cyanoamino acid metabolism; D-Amino acid metabolism; Glutathione metabolism; Starch and sucrose metabolism; Amino sugar and nucleotide sugar metabolism; Streptomycin biosynthesis; Polyketide sugar unit biosynthesis; Acarbose and validamycin biosynthesis; Lipopolysaccharide biosynthesis; O-Antigen nucleotide sugar biosynthesis; O-Antigen repeat unit biosynthesis; Exopolysaccharide biosynthesis; Peptidoglycan biosynthesis; Teichoic acid biosynthesis; Glycerolipid metabolism; Inositol phosphate metabolism; Glycerophospholipid metabolism; Sphingolipid metabolism; Pyruvate metabolism; Chloroalkane and chloroalkene degradation; Naphthalene degradation; Aminobenzoate degradation; Glyoxylate and dicarboxylate metabolism; Nitrotoluene degradation; Propanoate metabolism; Butanoate metabolism; C5-Branched dibasic acid metabolism; One carbon pool by folate; Methane metabolism; Carbon fixation by Calvin cycle; Other carbon fixation pathways; Thiamine metabolism; Riboflavin metabolism; Vitamin B6 metabolism; Nicotinate and nicotinamide metabolism; Pantothenate and CoA biosynthesis; Biotin metabolism; Lipoic acid metabolism; Folate biosynthesis; Porphyrin metabolism; Terpenoid backbone biosynthesis; Nitrogen metabolism; Sulfur metabolism; Biosynthesis of siderophore group nonribosomal peptides
